A KEGG organism pathway
Organism: Hymenobacter sp. DG25B (Prokaryotes > Bacteria > Bacteroidota > Hymenobacter)
Derived from the reference map by orthology, which does not show that the pathway is active here.

## Reaction sequence 1 (genes listed for only part of it)
1) Geranylgeranyl diphosphate => Prephytoene diphosphate. 2 Geranylgeranyl diphosphate <=> Diphosphate + Prephytoene diphosphate (R02065, EC 2.5.1.32). Catalysed by 15-cis-phytoene synthase: PK28_06805.
2) Prephytoene diphosphate => 15-cis-Phytoene. Prephytoene diphosphate <=> Diphosphate + 15-cis-Phytoene (R04218, EC 2.5.1.32). Catalysed by 15-cis-phytoene synthase: PK28_06805.
3) 15-cis-Phytoene => 15,9'-dicis-Phytofluene. Reaction R09653. No gene is listed for this step.
4) 15,9'-dicis-Phytofluene => 9,15,9'-tricis-zeta-Carotene. Reaction R09654. No gene is listed for this step.
5) 9,15,9'-tricis-zeta-Carotene => 9,9'-dicis-zeta-Carotene. Reaction R09655. No gene is listed for this step.
6) 9,9'-dicis-zeta-Carotene => 7,9,9'-tricis-Neurosporene. Reaction R09656. No gene is listed for this step.
7) 7,9,9'-tricis-Neurosporene => 7,9,7',9'-tetracis-Lycopene. Reaction R09658. No gene is listed for this step.
8) 7,9,7',9'-tetracis-Lycopene => Lycopene. Reaction R07512. No gene is listed for this step.
9) From the product of step 2: 15-cis-Phytoene => all-trans-Phytofluene. 15-cis-Phytoene + Acceptor <=> all-trans-Phytofluene + Reduced acceptor (R09692, EC 1.3.99.28, 1.3.99.29, 1.3.99.31). Catalysed by phytoene desaturase: PK28_06800.
10) all-trans-Phytofluene => all-trans-zeta-Carotene. all-trans-Phytofluene + Acceptor <=> all-trans-zeta-Carotene + Reduced acceptor (R04787, EC 1.3.99.28, 1.3.99.29, 1.3.99.31). Catalysed by phytoene desaturase: PK28_06800.
11) all-trans-zeta-Carotene => all-trans-Neurosporene. all-trans-zeta-Carotene + Reduced acceptor + Oxygen <=> all-trans-Neurosporene + 2 H2O + Acceptor (R04798, EC 1.3.99.26, 1.3.99.28, 1.3.99.31). Catalysed by phytoene desaturase: PK28_06800.
12) all-trans-Neurosporene => Lycopene. all-trans-Neurosporene + Reduced acceptor + Oxygen <=> Lycopene + Acceptor + 2 H2O (R04800, EC 1.3.99.26, 1.3.99.31). Catalysed by phytoene desaturase: PK28_06800.

## Reaction sequence 2
1) beta-Carotene => Echinenone. beta-Carotene + 2 Reduced acceptor + 2 Oxygen <=> Echinenone + 2 Acceptor + 3 H2O (R05345, EC 1.14.99.63). Catalysed by beta-carotene/zeaxanthin 4-ketolase: PK28_06820.
2) Echinenone => Canthaxanthin. Echinenone + 2 Reduced acceptor + 2 Oxygen <=> Canthaxanthin + 2 Acceptor + 3 H2O (R07563, EC 1.14.99.63). Catalysed by beta-carotene/zeaxanthin 4-ketolase: PK28_06820.
3) Canthaxanthin => Phoenicoxanthin. Canthaxanthin + 2 Reduced ferredoxin + H+ + Oxygen <=> Phoenicoxanthin + 2 Oxidized ferredoxin + H2O (R07568, EC 1.14.15.24). Catalysed by beta-carotene 3-hydroxylase: PK28_06780.
4) Phoenicoxanthin => Astaxanthin. Phoenicoxanthin + 2 Reduced ferredoxin + H+ + Oxygen <=> Astaxanthin + 2 Oxidized ferredoxin + H2O (R07572, EC 1.14.15.24). Catalysed by beta-carotene 3-hydroxylase: PK28_06780.

## Reaction sequence 3
1) Lycopene <=> gamma-Carotene (R05341, EC 5.5.1.19). Catalysed by lycopene beta-cyclase: PK28_02805.
2) gamma-Carotene <=> beta-Carotene (R03824, EC 5.5.1.19). Catalysed by lycopene beta-cyclase: PK28_02805.
3) beta-Carotene => beta-Cryptoxanthin. beta-Carotene + 2 Reduced ferredoxin + H+ + Oxygen <=> beta-Cryptoxanthin + 2 Oxidized ferredoxin + H2O (R07558, EC 1.14.15.24). Catalysed by beta-carotene 3-hydroxylase: PK28_06780.
4) beta-Cryptoxanthin => Zeaxanthin. beta-Cryptoxanthin + 2 Reduced ferredoxin + H+ + Oxygen <=> Zeaxanthin + 2 Oxidized ferredoxin + H2O (R07559, EC 1.14.15.24). Catalysed by beta-carotene 3-hydroxylase: PK28_06780.

## Reaction sequence 4 (genes listed for only part of it)
1) Lycopene => delta-Carotene. Reaction R06963. No gene is listed for this step.
2) delta-Carotene <=> alpha-Carotene (R06962, EC 5.5.1.19). Catalysed by lycopene beta-cyclase: PK28_02805.
3) alpha-Carotene => Zeinoxanthin. alpha-Carotene + 2 Reduced ferredoxin + H+ + Oxygen <=> Zeinoxanthin + 2 Oxidized ferredoxin + H2O (R07530, EC 1.14.15.24). Catalysed by beta-carotene 3-hydroxylase: PK28_06780.
4) Zeinoxanthin => Lutein. Reaction R07531. No gene is listed for this step.

## Further reactions
4,4'-Diaponeurosporen-4-al => 4,4'-Diaponeurosporenic acid. 4,4'-Diaponeurosporen-4-al + Reduced acceptor + Oxygen <=> 4,4'-Diaponeurosporenic acid + Acceptor + H2O (R09728, EC 1.2.99.-). Catalysed by diapolycopene oxygenase: PK28_01500.
Prephytoene diphosphate => 15-cis-Phytoene. Prephytoene diphosphate <=> all-trans-Phytoene + Diphosphate (R07270, EC 2.5.1.32). Catalysed by 15-cis-phytoene synthase: PK28_06805.
all-trans-Neurosporene <=> beta-Zeacarotene (R04801, EC 5.5.1.19). Catalysed by lycopene beta-cyclase: PK28_02805.
beta-Zeacarotene <=> 7,8-Dihydro-beta-carotene (R07856, EC 5.5.1.19). Catalysed by lycopene beta-cyclase: PK28_02805.
4,4'-Diaponeurosporene => 4,4'-Diaponeurosporenic acid. 4,4'-Diaponeurosporene + 3 Reduced acceptor + 3 Oxygen <=> 4,4'-Diaponeurosporenic acid + 3 Acceptor + 4 H2O (R07654). Catalysed by diapolycopene oxygenase: PK28_01500.
4,4'-Diapolycopene => 4,4'-Diapolycopenedial. 4,4'-Diapolycopene + 4 Reduced acceptor + 4 Oxygen <=> 4,4'-Diapolycopenedial + 4 Acceptor + 6 H2O (R09671, EC 1.14.99.44). Catalysed by diapolycopene oxygenase: PK28_01500.
(3R,2'S)-Myxol 2'-alpha-L-fucoside => (3S,2'S)-4-Ketomyxol 2'-alpha-L-fucoside. (3R,2'S)-Myxol 2'-alpha-L-fucoside + 2 Reduced acceptor + 2 Oxygen <=> (3S,2'S)-4-Ketomyxol 2'-alpha-L-fucoside + 2 Acceptor + 3 H2O (R07557, EC 1.14.99.64). Catalysed by beta-carotene/zeaxanthin 4-ketolase: PK28_06820.
alpha-Cryptoxanthin => Lutein. alpha-Cryptoxanthin + 2 Reduced ferredoxin + H+ + Oxygen <=> Lutein + 2 Oxidized ferredoxin + H2O (R07851, EC 1.14.15.24). Catalysed by beta-carotene 3-hydroxylase: PK28_06780.
Echinenone => 3'-Hydroxyechinenone. Echinenone + 2 Reduced ferredoxin + H+ + Oxygen <=> 3'-Hydroxyechinenone + 2 Oxidized ferredoxin + H2O (R07561, EC 1.14.15.24). Catalysed by beta-carotene 3-hydroxylase: PK28_06780.
3'-Hydroxyechinenone => Phoenicoxanthin. 3'-Hydroxyechinenone + 2 Reduced acceptor + 2 Oxygen <=> Phoenicoxanthin + 2 Acceptor + 3 H2O (R07566, EC 1.14.99.64). Catalysed by beta-carotene/zeaxanthin 4-ketolase: PK28_06820.
3'-Hydroxyechinenone => Adonixanthin. 3'-Hydroxyechinenone + 2 Reduced ferredoxin + H+ + Oxygen <=> Adonixanthin + 2 Oxidized ferredoxin + H2O (R07569, EC 1.14.15.24). Catalysed by beta-carotene 3-hydroxylase: PK28_06780.
Adonixanthin => Astaxanthin. Adonixanthin + 2 Reduced acceptor + 2 Oxygen <=> Astaxanthin + 2 Acceptor + 3 H2O (R07573, EC 1.14.99.64). Catalysed by beta-carotene/zeaxanthin 4-ketolase: PK28_06820.
Echinenone => 3-Hydroxyechinenone. Echinenone + 2 Reduced ferredoxin + H+ + Oxygen <=> 3-Hydroxyechinenone + 2 Oxidized ferredoxin + H2O (R07562, EC 1.14.15.24). Catalysed by beta-carotene 3-hydroxylase: PK28_06780.
3-Hydroxyechinenone => Phoenicoxanthin. 3-Hydroxyechinenone + 2 Reduced acceptor + 2 Oxygen <=> Phoenicoxanthin + 2 Acceptor + 3 H2O (R07567, EC 1.14.99.63). Catalysed by beta-carotene/zeaxanthin 4-ketolase: PK28_06820.
3-Hydroxyechinenone => Adonixanthin. 3-Hydroxyechinenone + 2 Reduced ferredoxin + H+ + Oxygen <=> Adonixanthin + 2 Oxidized ferredoxin + H2O (R07570, EC 1.14.15.24). Catalysed by beta-carotene 3-hydroxylase: PK28_06780.
Zeaxanthin => Adonixanthin. Zeaxanthin + 2 Reduced acceptor + 2 Oxygen <=> Adonixanthin + 2 Acceptor + 3 H2O (R07571, EC 1.14.99.64). Catalysed by beta-carotene/zeaxanthin 4-ketolase: PK28_06820.
beta-Cryptoxanthin => 3'-Hydroxyechinenone. beta-Cryptoxanthin + 2 Reduced acceptor + 2 Oxygen <=> 3'-Hydroxyechinenone + 2 Acceptor + 3 H2O (R07564, EC 1.14.99.63). Catalysed by beta-carotene/zeaxanthin 4-ketolase: PK28_06820.
beta-Cryptoxanthin => 3-Hydroxyechinenone. beta-Cryptoxanthin + 2 Reduced acceptor + 2 Oxygen <=> 3-Hydroxyechinenone + 2 Acceptor + 3 H2O (R07565, EC 1.14.99.64). Catalysed by beta-carotene/zeaxanthin 4-ketolase: PK28_06820.

Name of this pathway: Carotenoid biosynthesis - Hymenobacter sp. DG25B
KEGG pathway hyd00906
Class: Metabolism > Metabolism of terpenoids and polyketides

## Modules complete in this genome
Lycopene biosynthesis, geranylgeranyl-PP => lycopene (M00097)
Astaxanthin biosynthesis, beta-carotene => astaxanthin (M01044)
Zeaxanthin biosynthesis, lycopene => beta-carotene => zeaxanthin (M01045)
